One subsystem of 1358410.3 (emmamglass/Bacterial_Pathogens_GENRE_Database), a genome-scale metabolic model of Campylobacter coli 15-537360: 19 reactions and 23 genes.
The model file names no subsystems; reactions are grouped by the subsystem or pathway that their identifiers have in BiGG, VMH, KEGG or MetaCyc, so a group may be only a fragment of its pathway.
The model names genes by KEGG entries, such as ccq:N149_1097. These are probably homologs, not this organism's own genes.

reaction | equation | compartment | EC | gene rule | PMID
D-Glycero-Alpha-D-Manno-Heptose 1,7-Bisphosphate 7-Phosphohydrolase | (5R)-5-[(1R)-1-hydroxy-2-(phosphonatooxy)ethyl]-1-O-phosphonato-alpha-D-lyxopyranose + H2O ⇌ 1-O-phosphonato-D-glycero-alpha-D-manno-heptopyranose + Phosphate | cytosol | 3.1.3.83 | ccq:N149_1097 | -
Udp-2,3-Diacylglucosamine Pyrophosphatase | UDP-2,3-bis(3-hydroxytetradecanoyl)glucosamine + H2O → UMP + Lipid X + 2 H+ | cytosol | 3.6.1.54 | ccc:G157_07270 | -
Udp-2,3-Bis(3-Hydroxytetradecanoyl)Glucosamine:2,3-Bis-(3-Hydroxytetradecanoyl)-Alpha-D-Glucosaminyl-1-Phosphate 2,3-Bis(3-Hydroxytetradecanoyl)-Glucosaminyltransferase | UDP-2,3-bis(3-hydroxytetradecanoyl)glucosamine + Lipid X ⇌ Lipid A disaccharide + UDP | cytosol | 2.4.1.182 | bacc:BRDCF_p905 or ccq:N149_0283 | -
Lipid-A 4'-Kinase | Lipid A disaccharide + ATP ⇌ ADP + H+ + Lipid IV(A) | cytosol | 2.7.1.130 | ccc:G157_04845 | -
Cmp-3-Deoxy-D-Manno-Oct-2-Ulosonate:Lipid Iva 3-Deoxy-D-Manno-Oct-2-Ulosonate Transferase | Lipid IV(A) + CMP-KDO ⇌ KDO-lipid IV(A) + CMP + H+ | cytosol | 2.4.99.12 | ntn:D5366_02860 or hor:Hore_18890 or hhl:Halha_2401 or ccc:G157_05305 | -
Cmp-3-Deoxy-D-Manno-Oct-2-Ulosonate:(Kdo)-Lipid Iva 3-Deoxy-D-Manno-Oct-2-Ulosonate Transferase | CMP-KDO + KDO-lipid IV(A) ⇌ kdo2-lipid iva + CMP + H+ | cytosol | 2.4.99.13 | ntn:D5366_02860 or hor:Hore_18890 or hhl:Halha_2401 or ccc:G157_05305 | -
LAUROYLACYLTRAN-RXN | Dodecanoyl-ACP + kdo2-lipid iva ⇌ Lauroyl-KDO2-lipid IV(A) + ACP | cytosol | 2.3.1.-, 2.3.1.241 | ccc:G157_03265 | -
(R)-3-Hydroxytetradecanoly-[Acyl-Carrier-Protein]:Udp-N-Acetyl-Glucosamine 3-O-(3-Hydroxytetradecanoyl)Transferase | UDP-N-acetylglucosamine + H+ + HMA ⇌ UDP-3-O-(beta-hydroxymyristoyl)-N-acetylglucosamine + ACP | cytosol | 2.3.1.129 | ccc:G157_07375 or clx:CLAN_0205 | -
LpxC deacetylase | H2O + UDP-3-O-(beta-hydroxymyristoyl)-N-acetylglucosamine ⇌ UDP-3-O-(beta-hydroxymyristoyl)-D-glucosamine + Acetate | cytosol | 3.5.1.108 | ccc:G157_08025 or bhp:BHAMNSH16_10135 | -
(3R)-3-Hydroxymyristoyl-[Acyl-Carrier Protein]:Udp-3-O-[(3R)-3-Hydroxymyristoyl]-Alpha-D-Glucosamine N-Acetyltransferase | UDP-2,3-bis(3-hydroxytetradecanoyl)glucosamine + ACP ⇌ UDP-3-O-(beta-hydroxymyristoyl)-D-glucosamine + HMA | cytosol | 2.3.1.191 | ccol:BN865_08510 or xne:XNC1_0133 | -
2-Dehydro-3-deoxy-D-octonate-8-phosphate | D-Arabinose5-phosphate + H2O + Phosphoenolpyruvate → 3-Deoxy-D-manno-octulosonate8-phosphate + Phosphate | cytosol | 2.5.1.55, 4.1.2.16 | ccq:N149_0381 | -
3-Deoxy-Manno-Octulosonate-8-Phosphatase | H2O + 3-Deoxy-D-manno-octulosonate8-phosphate → Phosphate + KDO | cytosol | 3.1.3.45 | ccc:G157_05525 | -
CTP:3-deoxy-D-manno-octulosonate cytidylyltransferase | KDO + CTP → CMP-KDO + PPi + H+ | cytosol | 2.7.7.38 | ccq:N149_0755 or lyj:FKV23_08795 | -
sedoheptulose 7-phosphate isomerase | Sedoheptulose7-phosphate ⇌ D-Glycero-D-manno-heptose7-phosphate | cytosol | 5.3.1.28 | ccq:N149_1094 | -
D-glycero-D-manno-heptose 7-phosphate kinase | D-Glycero-D-manno-heptose7-phosphate + ATP ⇌ ADP + H+ + D-Glycero-D-manno-heptose1-7-bisphosphate | cytosol | 2.7.1.167 | ccq:N149_1095 | -
D-Glycero-Beta-D-Manno-Heptose 1,7-Bisphosphate 7-Phosphohydrolase | D-Glycero-D-manno-heptose1-7-bisphosphate + H2O ⇌ D-Glycero-D-manno-heptose1-phosphate + Phosphate | cytosol | 3.1.3.82 | ccq:N149_1097 | -
D-glycero-D-manno-hepose 1-phosphate adenyltransferase | ATP + D-Glycero-D-manno-heptose1-phosphate → PPi + ADP-D-glycero-D-manno-heptose | cytosol | 2.7.7.70 | ccq:N149_1095 | -
ADP-D-glycero-D-manno-heptose 6-epimerase | ADP-D-glycero-D-manno-heptose ⇌ ADP-L-glycero-D-manno-heptose | cytosol | 5.1.3.20 | ccq:N149_1096 | -
D-glycero-alpha-D-manno-heptose 7-phosphate aldose-ketose-isomerase | Sedoheptulose7-phosphate ⇌ (5R)-5-[(1R)-1-hydroxy-2-(phosphonatooxy)ethyl]-alpha-D-lyxopyranose | cytosol | 5.3.1.28 | ccq:N149_1094 | -

Subsystem: Lipopolysaccharide biosynthesis